Biosynthesis of cofactors - Spinacia oleracea (spinach) (part 1 of 2)
KEGG pathway soe01240
Organism: Spinacia oleracea (spinach) (Eukaryotes > Plants > Eudicots > Goosefoot family)
Projected from a reference pathway through KEGG orthologs, so not all of it need apply to this organism.
Only part of this genome's gene assignments is listed here.
Class: Pathway map

## Heme biosynthesis, plants and bacteria, glutamate => heme (module M00121, complete in this genome)
(1) L-Glutamate => L-Glutamyl-tRNA(Glu). tRNA(Glu) + L-Glutamate + ATP <=> L-Glutamyl-tRNA(Glu) + Diphosphate + AMP (R05578, EC 6.1.1.17). Catalysed by glutamyl-tRNA synthetase: 110782558, 110786632.
(2) L-Glutamyl-tRNA(Glu) => (S)-4-Amino-5-oxopentanoate. L-Glutamyl-tRNA(Glu) + NADPH + H+ <=> (S)-4-Amino-5-oxopentanoate + tRNA(Glu) + NADP+ (R04109, EC 1.2.1.70). Catalysed by glutamyl-tRNA reductase: 110802086.
(3) (S)-4-Amino-5-oxopentanoate => 5-Aminolevulinate. 5-Aminolevulinate <=> (S)-4-Amino-5-oxopentanoate (R02272, EC 5.4.3.8). Catalysed by glutamate-1-semialdehyde 2,1-aminomutase: 110786039.
(4) 5-Aminolevulinate => Porphobilinogen. 2 5-Aminolevulinate <=> Porphobilinogen + 2 H2O (R00036, EC 4.2.1.24). Catalysed by porphobilinogen synthase: 110796930.
(5) Porphobilinogen => Hydroxymethylbilane. 4 Porphobilinogen + H2O <=> Hydroxymethylbilane + 4 Ammonia (R00084, EC 2.5.1.61). Catalysed by hydroxymethylbilane synthase: 110777781.
(6) Hydroxymethylbilane => Uroporphyrinogen III. Hydroxymethylbilane <=> Uroporphyrinogen III + H2O (R03165, EC 4.2.1.75). Catalysed by uroporphyrinogen-III synthase: 110795538.
(7) Uroporphyrinogen III => Coproporphyrinogen III. Uroporphyrinogen III <=> Coproporphyrinogen III + 4 CO2 (R03197, EC 4.1.1.37). Catalysed by uroporphyrinogen decarboxylase: 110774833, 110786791.
(8) Coproporphyrinogen III => Protoporphyrinogen IX. Coproporphyrinogen III + Oxygen <=> Protoporphyrinogen IX + 2 CO2 + 2 H2O (R03220, EC 1.3.3.3). Catalysed by coproporphyrinogen III oxidase: 110782475.
(9) Protoporphyrinogen IX => Protoporphyrin. Protoporphyrinogen IX + 3 Oxygen <=> Protoporphyrin + 3 Hydrogen peroxide (R03222, EC 1.3.3.4). Catalysed by protoporphyrinogen/coproporphyrinogen III oxidase: 110794298, 110800895.
(10) Protoporphyrin => Heme. Protoporphyrin + Fe2+ <=> Heme + 2 H+ (R00310, EC 4.98.1.1). Catalysed by protoporphyrin/coproporphyrin ferrochelatase: 110778479, 110789248.

## Phylloquinone biosynthesis, chorismate (+ phytyl-PP) => phylloquinol (module M00932, complete in this genome)
(1) Chorismate <=> Isochorismate (R01717, EC 5.4.4.2). Catalysed by menaquinone-specific isochorismate synthase: 110790095; isochorismate synthase / 2-succinyl-5-enolpyruvyl-6-hydroxy-3-cyclohexene-1-carboxylate synthase / 2-succinyl-6-hydroxy-2,4-cyclohexadiene-1-carboxylate synthase / o-succinylbenzoate synthase: 110791623.
(2) Isochorismate => 2-Succinyl-5-enolpyruvyl-6-hydroxy-3-cyclohexene-1-carboxylate. Isochorismate + 2-Oxoglutarate <=> 2-Succinyl-5-enolpyruvyl-6-hydroxy-3-cyclohexene-1-carboxylate + CO2 (R08165, EC 2.2.1.9). Catalysed by isochorismate synthase / 2-succinyl-5-enolpyruvyl-6-hydroxy-3-cyclohexene-1-carboxylate synthase / 2-succinyl-6-hydroxy-2,4-cyclohexadiene-1-carboxylate synthase / o-succinylbenzoate synthase: 110791623.
(3) 2-Succinyl-5-enolpyruvyl-6-hydroxy-3-cyclohexene-1-carboxylate => (1R,6R)-6-Hydroxy-2-succinylcyclohexa-2,4-diene-1-carboxylate. 2-Succinyl-5-enolpyruvyl-6-hydroxy-3-cyclohexene-1-carboxylate <=> (1R,6R)-6-Hydroxy-2-succinylcyclohexa-2,4-diene-1-carboxylate + Pyruvate (R08166, EC 4.2.99.20). Catalysed by isochorismate synthase / 2-succinyl-5-enolpyruvyl-6-hydroxy-3-cyclohexene-1-carboxylate synthase / 2-succinyl-6-hydroxy-2,4-cyclohexadiene-1-carboxylate synthase / o-succinylbenzoate synthase: 110791623.
(4) (1R,6R)-6-Hydroxy-2-succinylcyclohexa-2,4-diene-1-carboxylate => 2-Succinylbenzoate. 2-Succinylbenzoate + H2O <=> (1R,6R)-6-Hydroxy-2-succinylcyclohexa-2,4-diene-1-carboxylate (R04031, EC 4.2.1.113). Catalysed by isochorismate synthase / 2-succinyl-5-enolpyruvyl-6-hydroxy-3-cyclohexene-1-carboxylate synthase / 2-succinyl-6-hydroxy-2,4-cyclohexadiene-1-carboxylate synthase / o-succinylbenzoate synthase: 110791623.
(5) 2-Succinylbenzoate => 2-Succinylbenzoyl-CoA. ATP + 2-Succinylbenzoate + CoA <=> AMP + Diphosphate + 2-Succinylbenzoyl-CoA (R04030, EC 6.2.1.26). Catalysed by o-succinylbenzoate---CoA ligase: 110803701.
(6) 2-Succinylbenzoyl-CoA => 1,4-Dihydroxy-2-naphthoyl-CoA. 2-Succinylbenzoyl-CoA <=> 1,4-Dihydroxy-2-naphthoyl-CoA + H2O (R07263, EC 4.1.3.36). Catalysed by naphthoate synthase: 110794098.
(7) 1,4-Dihydroxy-2-naphthoyl-CoA => 1,4-Dihydroxy-2-naphthoate. 1,4-Dihydroxy-2-naphthoyl-CoA + H2O <=> 1,4-Dihydroxy-2-naphthoate + CoA (R07262, EC 3.1.2.28). Catalysed by 1,4-dihydroxy-2-naphthoyl-CoA hydrolase: 110792882, 110792885.
(8) 1,4-Dihydroxy-2-naphthoate => 2-Carboxy-1,4-naphthoquinone. Reaction R12254.
(9) 2-Carboxy-1,4-naphthoquinone + Phytyl diphosphate => 2-Phytyl-1,4-naphthoquinone. Phytyl diphosphate + 2-Carboxy-1,4-naphthoquinone <=> 2-Phytyl-1,4-naphthoquinone + Diphosphate + CO2 (R12255, EC 2.5.1.130). Catalysed by 2-carboxy-1,4-naphthoquinone phytyltransferase: 110802488.
(10) 2-Phytyl-1,4-naphthoquinone => Demethylphylloquinol. 2-Phytyl-1,4-naphthoquinone + NADPH + H+ <=> Demethylphylloquinol + NADP+ (R11061, EC 1.6.5.12). Catalysed by demethylphylloquinone reductase: 110800407.
(11) Demethylphylloquinol => Phylloquinol. Demethylphylloquinol + S-Adenosyl-L-methionine <=> Phylloquinol + S-Adenosyl-L-homocysteine (R04994, EC 2.1.1.329). Catalysed by demethylphylloquinol methyltransferase: 110785625.

## Riboflavin biosynthesis, plants and bacteria, GTP => riboflavin/FMN/FAD (module M00125, complete in this genome)
(1) GTP => 2,5-Diamino-6-(5-phospho-D-ribosylamino)pyrimidin-4(3H)-one. GTP + 4 H2O <=> Formate + 2,5-Diamino-6-(5-phospho-D-ribosylamino)pyrimidin-4(3H)-one + 2 Orthophosphate (R00425, EC 3.5.4.25). Catalysed by 3,4-dihydroxy 2-butanone 4-phosphate synthase / GTP cyclohydrolase II: 110775390, 110793974, 110802506.
(2) 2,5-Diamino-6-(5-phospho-D-ribosylamino)pyrimidin-4(3H)-one => 5-Amino-6-(5'-phosphoribosylamino)uracil. 2,5-Diamino-6-(5-phospho-D-ribosylamino)pyrimidin-4(3H)-one + H2O <=> 5-Amino-6-(5'-phosphoribosylamino)uracil + Ammonia (R03459, EC 3.5.4.26). Catalysed by diaminohydroxyphosphoribosylaminopyrimidine deaminase / 5-amino-6-(5-phosphoribosylamino)uracil reductase: 110775358, 110789424, 110791425.
(3) 5-Amino-6-(5'-phosphoribosylamino)uracil => 5-Amino-6-(5'-phospho-D-ribitylamino)uracil. 5-Amino-6-(5'-phospho-D-ribitylamino)uracil + NADP+ <=> 5-Amino-6-(5'-phosphoribosylamino)uracil + NADPH + H+ (R03458, EC 1.1.1.193). Catalysed by diaminohydroxyphosphoribosylaminopyrimidine deaminase / 5-amino-6-(5-phosphoribosylamino)uracil reductase: 110775358, 110789424, 110791425.
(4) 5-Amino-6-(5'-phospho-D-ribitylamino)uracil => 5-Amino-6-(1-D-ribitylamino)uracil. 5-Amino-6-(5'-phospho-D-ribitylamino)uracil + H2O <=> 5-Amino-6-(1-D-ribitylamino)uracil + Orthophosphate (R07280, EC 3.1.3.104). Catalysed by FMN hydrolase / 5-amino-6-(5-phospho-D-ribitylamino)uracil phosphatase: 110793198; 5-amino-6-(5-phospho-D-ribitylamino)uracil phosphatase: 110778678.
(5) New starting compound: D-Ribulose 5-phosphate => L-3,4-Dihydroxybutan-2-one 4-phosphate. D-Ribulose 5-phosphate <=> L-3,4-Dihydroxybutan-2-one 4-phosphate + Formate (R07281, EC 4.1.99.12). Catalysed by 3,4-dihydroxy 2-butanone 4-phosphate synthase / GTP cyclohydrolase II: 110775390, 110793974, 110802506.
(6) 5-Amino-6-(1-D-ribitylamino)uracil + L-3,4-Dihydroxybutan-2-one 4-phosphate => 6,7-Dimethyl-8-(D-ribityl)lumazine. 5-Amino-6-(1-D-ribitylamino)uracil + L-3,4-Dihydroxybutan-2-one 4-phosphate <=> 6,7-Dimethyl-8-(D-ribityl)lumazine + 2 H2O + Orthophosphate (R04457, EC 2.5.1.78). Catalysed by 6,7-dimethyl-8-ribityllumazine synthase: 110794951.
(7) 6,7-Dimethyl-8-(D-ribityl)lumazine => Riboflavin. 2 6,7-Dimethyl-8-(D-ribityl)lumazine <=> Riboflavin + 5-Amino-6-(1-D-ribitylamino)uracil (R00066, EC 2.5.1.9). Catalysed by riboflavin synthase: 110799892.
(8) Riboflavin => FMN. ATP + Riboflavin <=> ADP + FMN (R00549, EC 2.7.1.26). Catalysed by riboflavin kinase / FMN hydrolase: 110782660, 110786462, 110803838.
(9) FMN => FAD. ATP + FMN <=> Diphosphate + FAD (R00161, EC 2.7.7.2). Catalysed by FAD synthetase: 110782153.

## Ascorbate biosynthesis, plants, fructose-6P => ascorbate (module M00114, complete in this genome)
(1) D-Fructose 6-phosphate => D-Mannose 6-phosphate. D-Mannose 6-phosphate <=> D-Fructose 6-phosphate (R00772, EC 5.3.1.8). Catalysed by mannose-6-phosphate isomerase: 110801609.
(2) D-Mannose 6-phosphate <=> D-Mannose 1-phosphate (R01818, EC 5.4.2.8). Catalysed by phosphomannomutase: 110800399.
(3) D-Mannose 1-phosphate => GDP-mannose. GTP + D-Mannose 1-phosphate <=> Diphosphate + GDP-mannose (R00885, EC 2.7.7.13). Catalysed by mannose-1-phosphate guanylyltransferase: 110776900, 110785479, 110786830.
(4) GDP-mannose <=> GDP-L-galactose (R00889, EC 5.1.3.18). Catalysed by GDP-D-mannose 3', 5'-epimerase: 110783785.
(5) GDP-L-galactose => beta-L-Galactose 1-phosphate. GDP-L-galactose + D-Mannose 1-phosphate <=> beta-L-Galactose 1-phosphate + GDP-mannose (R07678, EC 2.7.7.69). Catalysed by GDP-L-galactose phosphorylase: 110790995, 110800362.
(6) beta-L-Galactose 1-phosphate => L-Galactose. beta-L-Galactose 1-phosphate + H2O <=> L-Galactose + Orthophosphate (R07674, EC 3.1.3.93). Catalysed by inositol-phosphate phosphatase / L-galactose 1-phosphate phosphatase: 110776252.
(7) L-Galactose => L-Galactono-1,4-lactone. L-Galactose + NAD+ <=> L-Galactono-1,4-lactone + NADH + H+ (R07675, EC 1.1.1.316). Catalysed by L-galactose dehydrogenase: 110788012.
(8) L-Galactono-1,4-lactone => Ascorbate. L-Galactono-1,4-lactone + 2 Ferricytochrome c <=> Ascorbate + 2 Ferrocytochrome c + 2 H+ (R00640, EC 1.3.2.3). Catalysed by L-galactono-1,4-lactone dehydrogenase: 110778008.

## Tetrahydrofolate biosynthesis, GTP => THF (module M00126, complete in this genome)
(1) GTP => Formamidopyrimidine nucleoside triphosphate. GTP + H2O <=> Formamidopyrimidine nucleoside triphosphate (R00428, EC 3.5.4.16). Catalysed by GTP cyclohydrolase IA: 110803219, 110803227.
(2) Formamidopyrimidine nucleoside triphosphate => 2,5-Diaminopyrimidine nucleoside triphosphate. Formamidopyrimidine nucleoside triphosphate + H2O <=> 2,5-Diaminopyrimidine nucleoside triphosphate + Formate (R05046, EC 3.5.4.16). Catalysed by GTP cyclohydrolase IA: 110803219, 110803227.
(3) 2,5-Diaminopyrimidine nucleoside triphosphate <=> 2,5-Diamino-6-(5'-triphosphoryl-3',4'-trihydroxy-2'-oxopentyl)-amino-4-oxopyrimidine (R05048, EC 3.5.4.16). Catalysed by GTP cyclohydrolase IA: 110803219, 110803227.
(4) 2,5-Diamino-6-(5'-triphosphoryl-3',4'-trihydroxy-2'-oxopentyl)-amino-4-oxopyrimidine => 7,8-Dihydroneopterin 3'-triphosphate. 7,8-Dihydroneopterin 3'-triphosphate + H2O <=> 2,5-Diamino-6-(5'-triphosphoryl-3',4'-trihydroxy-2'-oxopentyl)-amino-4-oxopyrimidine (R04639, EC 3.5.4.16). Catalysed by GTP cyclohydrolase IA: 110803219, 110803227.
(5) 7,8-Dihydroneopterin 3'-triphosphate => Dihydroneopterin phosphate. Reaction R04638.
(6) Dihydroneopterin phosphate => 7,8-Dihydroneopterin. Reaction R04621.
- Alternative to steps 5-6: 7,8-Dihydroneopterin 3'-triphosphate => 7,8-Dihydroneopterin. 7,8-Dihydroneopterin 3'-triphosphate + 3 H2O <=> 7,8-Dihydroneopterin + 3 Orthophosphate (R04620, EC 3.1.3.1). Catalysed by alkaline phosphatase D: 110775621.
(7) 7,8-Dihydroneopterin => 6-(Hydroxymethyl)-7,8-dihydropterin. 7,8-Dihydroneopterin <=> Glycolaldehyde + 6-(Hydroxymethyl)-7,8-dihydropterin (R03504, EC 4.1.2.25). Catalysed by 7,8-dihydroneopterin aldolase/epimerase/oxygenase: 110800517.
(8) 6-(Hydroxymethyl)-7,8-dihydropterin => 6-Hydroxymethyl-7,8-dihydropterin diphosphate. ATP + 6-(Hydroxymethyl)-7,8-dihydropterin <=> AMP + 6-Hydroxymethyl-7,8-dihydropterin diphosphate (R03503, EC 2.7.6.3). Catalysed by 2-amino-4-hydroxy-6-hydroxymethyldihydropteridine diphosphokinase / dihydropteroate synthase: 110785434.
(9) From the product of step 7: 6-(Hydroxymethyl)-7,8-dihydropterin => Dihydropteroate. 6-(Hydroxymethyl)-7,8-dihydropterin + 4-Aminobenzoate <=> Dihydropteroate + H2O (R03066, EC 2.5.1.15). Catalysed by 2-amino-4-hydroxy-6-hydroxymethyldihydropteridine diphosphokinase / dihydropteroate synthase: 110785434.
(10) From the product of step 8: 6-Hydroxymethyl-7,8-dihydropterin diphosphate => Dihydropteroate. 6-Hydroxymethyl-7,8-dihydropterin diphosphate + 4-Aminobenzoate <=> Diphosphate + Dihydropteroate (R03067, EC 2.5.1.15). Catalysed by 2-amino-4-hydroxy-6-hydroxymethyldihydropteridine diphosphokinase / dihydropteroate synthase: 110785434.
(11) Dihydropteroate => Dihydrofolate. ATP + Dihydropteroate + L-Glutamate <=> ADP + Orthophosphate + Dihydrofolate (R02237, EC 6.3.2.12, 6.3.2.17). Catalysed by folylpolyglutamate synthase: 110785484, 110792990; dihydrofolate synthase: 110780071.
(12) Dihydrofolate <=> Tetrahydrofolate. Tetrahydrofolate + NAD+ <=> Dihydrofolate + NADH + H+ (R00936, EC 1.5.1.3). Catalysed by dihydrofolate reductase / thymidylate synthase: 110803064. Alternatively: Tetrahydrofolate + NADP+ <=> Dihydrofolate + NADPH + H+ (R00939, EC 1.5.1.3). Catalysed by dihydrofolate reductase / thymidylate synthase: 110803064.

## Tocopherol/tocotorienol biosynthesis, homogentisate + phytyl/geranylgeranyl-PP => tocopherol/tocotorienol (module M00112, complete in this genome)
(1) Phytyl diphosphate + Homogentisate => 2-Methyl-6-phytylquinol. Phytyl diphosphate + Homogentisate <=> 2-Methyl-6-phytylquinol + Diphosphate + CO2 (R07500, EC 2.5.1.115). Catalysed by homogentisate phytyltransferase / homogentisate geranylgeranyltransferase: 110785014, 110798399.
(2) 2-Methyl-6-phytylquinol => 2,3-Dimethyl-5-phytylquinol. 2-Methyl-6-phytylquinol + S-Adenosyl-L-methionine <=> 2,3-Dimethyl-5-phytylquinol + S-Adenosyl-L-homocysteine (R07501, EC 2.1.1.295). Catalysed by MPBQ/MSBQ methyltransferase: 110783632.
(3) 2,3-Dimethyl-5-phytylquinol <=> gamma-Tocopherol (R07502, EC 5.5.1.24). Catalysed by tocopherol cyclase: 110775274.
(4) gamma-Tocopherol => alpha-Tocopherol. S-Adenosyl-L-methionine + gamma-Tocopherol <=> S-Adenosyl-L-homocysteine + alpha-Tocopherol (R07236, EC 2.1.1.95). Catalysed by tocopherol O-methyltransferase: 110793113.
(5) From the product of step 1: 2-Methyl-6-phytylquinol <=> delta-Tocopherol (R07503, EC 5.5.1.24). Catalysed by tocopherol cyclase: 110775274.
(6) delta-Tocopherol => beta-Tocopherol. delta-Tocopherol + S-Adenosyl-L-methionine <=> beta-Tocopherol + S-Adenosyl-L-homocysteine (R07504, EC 2.1.1.95). Catalysed by tocopherol O-methyltransferase: 110793113.
(7) From the substrate of step 1: Geranylgeranyl diphosphate + Homogentisate => 6-Geranylgeranyl-2-methylbenzene-1,4-diol. Geranylgeranyl diphosphate + Homogentisate <=> Diphosphate + 6-Geranylgeranyl-2-methylbenzene-1,4-diol + CO2 (R10708, EC 2.5.1.116). Catalysed by homogentisate phytyltransferase / homogentisate geranylgeranyltransferase: 110785014, 110798399.
(8) 6-Geranylgeranyl-2-methylbenzene-1,4-diol => 6-Geranylgeranyl-2,3-dimethylbenzene-1,4-diol. S-Adenosyl-L-methionine + 6-Geranylgeranyl-2-methylbenzene-1,4-diol <=> S-Adenosyl-L-homocysteine + 6-Geranylgeranyl-2,3-dimethylbenzene-1,4-diol (R10710, EC 2.1.1.295). Catalysed by MPBQ/MSBQ methyltransferase: 110783632.
(9) 6-Geranylgeranyl-2,3-dimethylbenzene-1,4-diol => gamma-Tocotrienol. gamma-Tocotrienol <=> 6-Geranylgeranyl-2,3-dimethylbenzene-1,4-diol (R10624, EC 5.5.1.24). Catalysed by tocopherol cyclase: 110775274.
(10) gamma-Tocotrienol => alpha-Tocotrienol. S-Adenosyl-L-methionine + gamma-Tocotrienol <=> S-Adenosyl-L-homocysteine + alpha-Tocotrienol (R10491, EC 2.1.1.95). Catalysed by tocopherol O-methyltransferase: 110793113.
(11) From the product of step 7: 6-Geranylgeranyl-2-methylbenzene-1,4-diol => delta-Tocotrienol. delta-Tocotrienol <=> 6-Geranylgeranyl-2-methylbenzene-1,4-diol (R10623, EC 5.5.1.24). Catalysed by tocopherol cyclase: 110775274.
(12) delta-Tocotrienol => beta-Tocotrienol. S-Adenosyl-L-methionine + delta-Tocotrienol <=> S-Adenosyl-L-homocysteine + beta-Tocotrienol (R10492, EC 2.1.1.95). Catalysed by tocopherol O-methyltransferase: 110793113.

## Thiamine biosynthesis, plants, AIR (+ NAD+) => TMP/thiamine/TPP (module M00897, complete in this genome)
(1) Glycine + NAD+ => ADP-5-ethyl-4-methylthiazole-2-carboxylate. NAD+ + Glycine + [Protein]-L-cysteine <=> ADP-5-ethyl-4-methylthiazole-2-carboxylate + Nicotinamide + [Protein]-dehydroalanine + 3 H2O (R10685, EC 2.4.2.60). Catalysed by cysteine-dependent adenosine diphosphate thiazole synthase: 110795721.
(2) ADP-5-ethyl-4-methylthiazole-2-carboxylate => 2-(2-Carboxy-4-methylthiazol-5-yl)ethyl phosphate. Reaction R10711.
(3) New starting compound: Aminoimidazole ribotide => 4-Amino-2-methyl-5-(phosphooxymethyl)pyrimidine. Aminoimidazole ribotide + S-Adenosyl-L-methionine <=> 4-Amino-2-methyl-5-(phosphooxymethyl)pyrimidine + 5'-Deoxyadenosine + L-Methionine + Formate + CO (R03472, EC 4.1.99.17). Catalysed by phosphomethylpyrimidine synthase: 110793158.
(4) 4-Amino-2-methyl-5-(phosphooxymethyl)pyrimidine => 4-Amino-5-hydroxymethyl-2-methylpyrimidine diphosphate. ATP + 4-Amino-2-methyl-5-(phosphooxymethyl)pyrimidine <=> ADP + 4-Amino-5-hydroxymethyl-2-methylpyrimidine diphosphate (R04509, EC 2.7.4.7). Catalysed by hydroxymethylpyrimidine kinase / phosphomethylpyrimidine kinase / thiamine-phosphate diphosphorylase: 110798103.
(5) 4-Amino-5-hydroxymethyl-2-methylpyrimidine diphosphate + 2-(2-Carboxy-4-methylthiazol-5-yl)ethyl phosphate => Thiamin monophosphate. 4-Amino-5-hydroxymethyl-2-methylpyrimidine diphosphate + 2-(2-Carboxy-4-methylthiazol-5-yl)ethyl phosphate <=> Thiamin monophosphate + Diphosphate + CO2 (R10712, EC 2.5.1.3). Catalysed by hydroxymethylpyrimidine kinase / phosphomethylpyrimidine kinase / thiamine-phosphate diphosphorylase: 110798103.
(6) Thiamin monophosphate => Thiamine. Thiamin monophosphate + H2O <=> Thiamine + Orthophosphate (R02135, EC 3.1.3.100). Catalysed by thiamine phosphate phosphatase / amino-HMP aminohydrolase: 110791173.
(7) Thiamine => Thiamin diphosphate. ATP + Thiamine <=> AMP + Thiamin diphosphate (R00619, EC 2.7.6.2). Catalysed by thiamine pyrophosphokinase: 110788608.

## Pyrimidine ribonucleotide biosynthesis, UMP => UDP/UTP,CDP/CTP (module M00052, complete in this genome)
(1) UMP <=> UDP. ATP + UMP <=> ADP + UDP (R00158, EC 2.7.4.14, 2.7.4.22). Catalysed by uridylate kinase: 110803330; UMP-CMP kinase: 110774883, 110782381, 110790450, 110795033.
(2) UDP <=> UTP. ATP + UDP <=> ADP + UTP (R00156, EC 2.7.4.6). Catalysed by nucleoside-diphosphate kinase: 110774835, 110803934.
(3) UTP => CTP. ATP + UTP + Ammonia <=> ADP + Orthophosphate + CTP (R00571, EC 6.3.4.2). Catalysed by CTP synthase: 110777314, 110782921. Alternatively: ATP + UTP + L-Glutamine + H2O <=> ADP + Orthophosphate + CTP + L-Glutamate (R00573, EC 6.3.4.2). Catalysed by CTP synthase: 110777314, 110782921.
(4) CTP <=> CDP. ATP + CDP <=> ADP + CTP (R00570, EC 2.7.4.6). Catalysed by nucleoside-diphosphate kinase: 110774835, 110803934.

## NAD biosynthesis, aspartate => quinolinate => NAD (module M00115, complete in this genome)
(1) L-Aspartate => Iminoaspartate. L-Aspartate + Oxygen <=> Iminoaspartate + Hydrogen peroxide (R00481, EC 1.4.3.16). Catalysed by L-aspartate oxidase: 110802698.
(2) Iminoaspartate => Quinolinate. Quinolinate + 2 H2O + Orthophosphate <=> Iminoaspartate + Glycerone phosphate (R04292, EC 2.5.1.72). Catalysed by quinolinate synthase: 110802365.
(3) Quinolinate => Nicotinate D-ribonucleotide. Nicotinate D-ribonucleotide + Diphosphate + CO2 <=> Quinolinate + 5-Phospho-alpha-D-ribose 1-diphosphate (R03348, EC 2.4.2.19). Catalysed by nicotinate-nucleotide pyrophosphorylase (carboxylating): 110782161.
(4) Nicotinate D-ribonucleotide => Deamino-NAD+. ATP + Nicotinate D-ribonucleotide <=> Diphosphate + Deamino-NAD+ (R03005, EC 2.7.7.1, 2.7.7.18). Catalysed by nicotinamide mononucleotide adenylyltransferase: 110790129.
(5) Deamino-NAD+ => NAD+. ATP + Deamino-NAD+ + L-Glutamine + H2O <=> AMP + Diphosphate + NAD+ + L-Glutamate (R00257, EC 6.3.5.1). Catalysed by NAD+ synthase (glutamine-hydrolysing): 110803419, 110803425.

## Coenzyme A biosynthesis, pantothenate => CoA (module M00120, complete in this genome)
(1) Pantothenate => D-4'-Phosphopantothenate. ATP + Pantothenate <=> ADP + D-4'-Phosphopantothenate (R03018, EC 2.7.1.33). Catalysed by type II pantothenate kinase: 110782958.
(2) D-4'-Phosphopantothenate => (R)-4'-Phosphopantothenoyl-L-cysteine. ATP + D-4'-Phosphopantothenate + L-Cysteine <=> AMP + Diphosphate + (R)-4'-Phosphopantothenoyl-L-cysteine (R04230, EC 6.3.2.51). Catalysed by phosphopantothenate---cysteine ligase (ATP): 110801139.
(3) (R)-4'-Phosphopantothenoyl-L-cysteine => Pantetheine 4'-phosphate. (R)-4'-Phosphopantothenoyl-L-cysteine <=> Pantetheine 4'-phosphate + CO2 (R03269, EC 4.1.1.36). Catalysed by phosphopantothenoylcysteine decarboxylase: 110805379.
(4) Pantetheine 4'-phosphate => Dephospho-CoA. ATP + Pantetheine 4'-phosphate <=> Diphosphate + Dephospho-CoA (R03035, EC 2.7.7.3). Catalysed by pantetheine-phosphate adenylyltransferase: 110776852.
(5) Dephospho-CoA => CoA. ATP + Dephospho-CoA <=> ADP + CoA (R00130, EC 2.7.1.24). Catalysed by dephospho-CoA kinase: 110775840.

## Biotin biosynthesis, pimeloyl-ACP/CoA => biotin (module M00123, complete in this genome)
(1) Pimeloyl-[acyl-carrier protein] => 8-Amino-7-oxononanoate. Pimeloyl-[acyl-carrier protein] + L-Alanine <=> 8-Amino-7-oxononanoate + Acyl-carrier protein + CO2 (R10124, EC 2.3.1.47). Catalysed by 8-amino-7-oxononanoate synthase: 110801181.
(2) New starting compound: Pimeloyl-CoA => 8-Amino-7-oxononanoate. Pimeloyl-CoA + L-Alanine <=> 8-Amino-7-oxononanoate + CoA + CO2 (R03210, EC 2.3.1.47). Catalysed by 8-amino-7-oxononanoate synthase: 110801181.
(3) 8-Amino-7-oxononanoate => 7,8-Diaminononanoate. S-Adenosyl-L-methionine + 8-Amino-7-oxononanoate <=> S-Adenosyl-4-methylthio-2-oxobutanoate + 7,8-Diaminononanoate (R03231, EC 2.6.1.62). Catalysed by bifunctional dethiobiotin synthetase / spermidine---8-amino-7-oxononanoate transaminase: 110805202.
(4) 7,8-Diaminononanoate => Dethiobiotin. ATP + 7,8-Diaminononanoate + CO2 <=> ADP + Orthophosphate + Dethiobiotin (R03182, EC 6.3.3.3). Catalysed by bifunctional dethiobiotin synthetase / spermidine---8-amino-7-oxononanoate transaminase: 110805202.
(5) Dethiobiotin => Biotin. Dethiobiotin + Sulfur donor + 2 S-Adenosyl-L-methionine + 2 e- + 2 H+ <=> Biotin + 2 L-Methionine + 2 5'-Deoxyadenosine (R01078, EC 2.8.1.6). Catalysed by biotin synthase: 110778249.

## Molybdenum cofactor biosynthesis, GTP => molybdenum cofactor (module M00880, complete in this genome)
(1) GTP => (8S)-3',8-Cyclo-7,8-dihydroguanosine 5'-triphosphate. GTP + S-Adenosyl-L-methionine + Reduced acceptor <=> (8S)-3',8-Cyclo-7,8-dihydroguanosine 5'-triphosphate + 5'-Deoxyadenosine + L-Methionine + Acceptor (R09394, EC 4.1.99.22). Catalysed by GTP 3',8-cyclase: 110805770.
(2) (8S)-3',8-Cyclo-7,8-dihydroguanosine 5'-triphosphate => Precursor Z. (8S)-3',8-Cyclo-7,8-dihydroguanosine 5'-triphosphate + H2O <=> Precursor Z + Diphosphate (R11372, EC 4.6.1.17). Catalysed by cyclic pyranopterin monophosphate synthase: 110785035.
(3) Precursor Z => Molybdopterin. Precursor Z + 2 Thiocarboxy-[sulfur-carrier protein] <=> Molybdopterin + 2 Sulfur-carrier protein (R09395, EC 2.8.1.12). Catalysed by molybdopterin synthase catalytic subunit: 110783243, 110783351.
(4) Molybdopterin => Adenylated molybdopterin. ATP + Molybdopterin <=> Diphosphate + Adenylated molybdopterin (R09726, EC 2.7.7.75). Catalysed by gephyrin: 110798600.
(5) Adenylated molybdopterin => Molybdoenzyme molybdenum cofactor. Adenylated molybdopterin + Molybdate <=> Molybdoenzyme molybdenum cofactor + AMP + H2O (R09735, EC 2.10.1.1). Catalysed by gephyrin: 110798600.

## Adenine ribonucleotide biosynthesis, IMP => ADP,ATP (module M00049, complete in this genome)
(1) IMP => N6-(1,2-Dicarboxyethyl)-AMP. GTP + IMP + L-Aspartate <=> GDP + Orthophosphate + N6-(1,2-Dicarboxyethyl)-AMP (R01135, EC 6.3.4.4). Catalysed by adenylosuccinate synthase: 110782081.
(2) N6-(1,2-Dicarboxyethyl)-AMP => AMP. N6-(1,2-Dicarboxyethyl)-AMP <=> Fumarate + AMP (R01083, EC 4.3.2.2). Catalysed by adenylosuccinate lyase: 110803287.
